# RNA polymerase - Mycobacterium sp. KMS
KEGG pathway mkm03020
Organism: Mycobacterium sp. KMS (Prokaryotes > Bacteria > Actinomycetota > Mycobacterium)
The steps and any description are KEGG's general ones. This genome's genes are matched to them by orthology.
Class: Genetic Information Processing > Transcription

[Genes]
- Mkms_0987: DNA-directed RNA polymerase subunit beta [K03043; EC 2.7.7.6]
- Mkms_0988: DNA-directed RNA polymerase subunit beta' [K03046; EC 2.7.7.6]
- Mkms_1130: DNA-directed RNA polymerase subunit alpha [K03040; EC 2.7.7.6]
- Mkms_2418: DNA-directed RNA polymerase, omega subunit [K03060; EC 2.7.7.6]
